Glycolysis / Gluconeogenesis in an organism or community that the file does not name
Subsystem of GCF_964242285.1 (pascalaldo/bigg_models_data), a genome-scale metabolic model of an organism or community that the file does not name. It holds 25 reactions and 39 genes.
The model file names no subsystems; reactions are grouped by the subsystem or pathway that their identifiers have in BiGG, VMH, KEGG or MetaCyc, so a group may be only a fragment of its pathway.

- H2O + Salicin 6-phosphate <-> 2-(Hydroxymethyl)phenol + D-Glucose 6-phosphate in the cytosol. 6-phospho-beta-glucosidase (EC 3.2.1.86), encoded by CLOINNGCF_964242285_02925. MetaNetX MNXR95104.
- D-Glucose 6-phosphate + H2O -> D-Glucose + Phosphate in the cytosol. Glucose-6-phosphate phosphatase (EC 3.1.3.58, 3.1.3.9), encoded by CLOINNGCF_964242285_06290 or CLOINNGCF_964242285_09125 or CLOINNGCF_964242285_10405 or CLOINNGCF_964242285_11835. Rhea 16689, 16690; KEGG R00303; MetaNetX MNXR99912.
- D-Glucose (glc__bD_c) <-> D-Glucose (glc__D_c) in the cytosol. Aldose 1-epimerase (glucose), encoded by CLOINNGCF_964242285_17105. MetaNetX MNXR138465.
- Alpha D-glucose <-> D-Glucose in the cytosol. GalMr_2, encoded by CLOINNGCF_964242285_13275.
- ATP + D-Glucose -> ADP + D-Glucose 6-phosphate + H+ in the cytosol. Hexokinase (D-glucose:ATP) (EC 2.7.1.1, 2.7.1.2), encoded by CLOINNGCF_964242285_10485 or CLOINNGCF_964242285_11770. Rhea 17825, 17826; KEGG R00299; MetaNetX MNXR100612.
- D-Glucose 6-phosphate <-> D-Fructose 6-phosphate in the cytosol. Glucose-6-phosphate isomerase (EC 5.3.1.9), encoded by CLOINNGCF_964242285_03755 or CLOINNGCF_964242285_17305. MetaNetX MNXR102535.
- Beta D glucose 6 phosphate <-> D-Fructose 6-phosphate in the cytosol. Glucose 6 phosphate isomerase (EC 5.3.1.9), encoded by CLOINNGCF_964242285_03755. KEGG R03321; MetaNetX MNXR99910.
- ATP + D-Fructose 6-phosphate -> ADP + D-Fructose 1,6-bisphosphate + H+ in the cytosol. Phosphofructokinase (EC 2.7.1.11), encoded by CLOINNGCF_964242285_10715 or CLOINNGCF_964242285_11705. Rhea 16109, 16110; MetaNetX MNXR102507.
- D-Fructose 1,6-bisphosphate <-> Dihydroxyacetone phosphate + Glyceraldehyde 3-phosphate in the cytosol. Fructose-bisphosphate aldolase (EC 4.1.2.13), encoded by CLOINNGCF_964242285_02790 or CLOINNGCF_964242285_08250 or CLOINNGCF_964242285_08370 or CLOINNGCF_964242285_08540 or CLOINNGCF_964242285_09780 or CLOINNGCF_964242285_12510 or CLOINNGCF_964242285_15830 or CLOINNGCF_964242285_15885. Rhea 14729, 14730; KEGG R01068; MetaNetX MNXR99459.
- Dihydroxyacetone phosphate <-> Glyceraldehyde 3-phosphate in the cytosol. Triose-phosphate isomerase (EC 5.3.1.1), encoded by CLOINNGCF_964242285_16090 or CLOINNGCF_964242285_16095. Rhea 18585, 18586; KEGG R01015; MetaNetX MNXR104918.
- Glyceraldehyde 3-phosphate + NAD+ + Phosphate <-> 3-Phospho-D-glyceroyl phosphate + H+ + NADH in the cytosol. Glyceraldehyde-3-phosphate dehydrogenase (EC 1.2.1.12, 1.2.1.59), encoded by CLOINNGCF_964242285_17910. Rhea 10300, 10301; KEGG R01061; MetaNetX MNXR100040.
- 3-Phospho-D-glyceroyl phosphate + H+ + NADPH -> Glyceraldehyde 3-phosphate + NADP+ + Phosphate in the cytosol. Glyceraldehyde-3-phosphate dehydrogenase (NAD(P)+) (phosphorylating) (EC 1.2.1.13, 1.2.1.59), encoded by CLOINNGCF_964242285_17910. Rhea 10296, 10297; KEGG R01063; MetaNetX MNXR100041.
- 3-Phospho-D-glycerate + ATP <-> 3-Phospho-D-glyceroyl phosphate + ADP in the cytosol. Phosphoglycerate kinase (EC 2.7.2.3), encoded by CLOINNGCF_964242285_16095. Rhea 14801, 14802; KEGG R01512; MetaNetX MNXR102538.
- D-Fructose 1,6-bisphosphate + H2O -> D-Fructose 6-phosphate + Phosphate in the cytosol. Fructose-bisphosphatase (EC 3.1.3.11), encoded by CLOINNGCF_964242285_13300. Rhea 11064, 11065; MetaNetX MNXR99465.
- Alpha-D-glucose 6 phosphate <-> D-Fructose 6-phosphate in the cytosol. Glucose-6-phosphateisomerase,glycosome, encoded by CLOINNGCF_964242285_03755.
- D-Glycerate 2-phosphate <-> H2O + Phosphoenolpyruvate in the cytosol. Enolase (EC 4.2.1.11), encoded by CLOINNGCF_964242285_17970. Rhea 10164, 10165; KEGG R00658; MetaNetX MNXR97932.
- ADP + H+ + Phosphoenolpyruvate -> ATP + Pyruvate in the cytosol. Pyruvate kinase (EC 2.7.1.40), encoded by CLOINNGCF_964242285_01295 or CLOINNGCF_964242285_11710. Rhea 18157, 18158; KEGG R00200; MetaNetX MNXR103371.
- L-Lactate + NAD+ <-> H+ + NADH + Pyruvate in the cytosol. L-lactate dehydrogenase (EC 1.1.1.27), encoded by CLOINNGCF_964242285_04700. Rhea 23444, 23445; KEGG R00703; MetaNetX MNXR101040.
- CoA + 2 Oxidized ferredoxin + Pyruvate -> Acetyl-CoA + CO2 + 2 Reduced ferredoxin + H+ in the cytosol. Pyruvate-ferredoxin oxidoreductase (EC 1.2.7.1, 1.2.7.11), encoded by CLOINNGCF_964242285_13405. KEGG R01196; MetaNetX MNXR103066.
- D-Glucose 1-phosphate + H2O -> D-Glucose + Phosphate in the cytosol. Glucose-1-phosphatase (EC 3.1.3.10), encoded by CLOINNGCF_964242285_09125 or CLOINNGCF_964242285_13300 or CLOINNGCF_964242285_15545. Rhea 19933, 19934; KEGG R00304; MetaNetX MNXR99844.
- ATP + D-Glucose 1-phosphate + H+ -> ADPglucose + Diphosphate in the cytosol. Glucose-1-phosphate adenylyltransferase (EC 2.7.7.27), encoded by CLOINNGCF_964242285_09900 or CLOINNGCF_964242285_09905 or CLOINNGCF_964242285_14510 or (CLOINNGCF_964242285_09900 and CLOINNGCF_964242285_09905). Rhea 12120, 12121; KEGG R00948; MetaNetX MNXR100243.
- ATP + Alpha D-glucose -> ADP + Alpha-D-glucose 6 phosphate + H+ in the cytosol. Glucokinase/hexokinase (glc-A), encoded by CLOINNGCF_964242285_10485.
- D-Glycerate 2-phosphate <-> 3-Phospho-D-glycerate in the cytosol. Phosphoglycerate mutase (EC 5.4.2.1, 5.4.2.11, 5.4.2.12), encoded by CLOINNGCF_964242285_03575 or CLOINNGCF_964242285_06530 or CLOINNGCF_964242285_08485 or CLOINNGCF_964242285_10525. Rhea 15901, 15902; KEGG R01518; MetaNetX MNXR102547.
- Glycogen C6H10O5 -> Branching glycogen in the cytosol. 1,4-alpha-glucan branching enzyme (glycogen -> bglycogen) (EC 2.4.1.18), encoded by CLOINNGCF_964242285_16275. MetaNetX MNXR100155.
- Branching glycogen -> Glycogen C6H10O5 in the cytosol. Glycogen debranching enzyme (bglycogen -> glycogen) (EC 2.4.1.18), no gene assigned. MetaNetX MNXR100155.